One subsystem of Gut microbiome atlas model msp_0379, a genome-scale metabolic model of Merdimonas faecis (metagenomic species pangenome msp_0379): 3 reactions.
The model file names no subsystems; reactions are grouped by the subsystem or pathway that their identifiers have in BiGG, VMH, KEGG or MetaCyc, so a group may be only a fragment of its pathway.

reaction | equation | compartment | EC | gene rule | PMID
3'-Phospho-5'-adenylyl sulfate 3'(2')-phosphohydrolase | H2O + 3-phosphoadenylylsulfate → Phosphate + H+ + APS | cytosol | 3.1.3.7 | - | -
Sulfur:oxygen oxidoreductase | H2O + O2 + S → H+ + Sulfite | cytosol | 1.13.11.18 | - | -
hydrogen-sulfide:NADP+ oxidoreductase | 3 NADPH + 4 H+ + Sulfite → 3 H2O + 3 NADP + H2S | cytosol | 1.8.1.2, 1.8.2.2 | - | -

Subsystem: Sulfur metabolism